267671.5 (emmamglass/PATHGENN): Nicotinate and nicotinamide metabolism
Organism: Leptospira interrogans serovar Copenhageni str. Fiocruz L1-130
14 reactions and 19 genes.
The model file names no subsystems; reactions are grouped by the subsystem or pathway that their identifiers have in BiGG, VMH, KEGG or MetaCyc, so a group may be only a fragment of its pathway.
Identifiers like rme:Rmet_0810 are KEGG genes, often of other species, which seem to stand in for this genome's matching genes.

1. NAD diphosphatase, EC 3.6.1.22, 3.6.1.9
   H2O + NAD -> AMP + 2 H+ + Nicotinamide ribonucleotide  (cytosol)
   Genes: pdag:4362423_01603 or rme:Rmet_0810

2. Atp:Nicotinamide-Nucleotide Adenylyltransferase, Nucleus, EC 2.7.7.1, 2.7.7.18
   Nicotinamide ribonucleotide + ATP <-> NAD + PPi  (cytosol)
   Genes: mfw:mflW37_3950 or vbc:C5Q97_19795 or lic:LIC_12770

3. Nicotinamide-D-ribonucleotide amidohydrolase, EC 3.5.1.42
   H2O + Nicotinamide ribonucleotide <-> NH3 + Nicotinate ribonucleotide  (cytosol)
   Genes: lic:LIC_12101

4. Atp:Nicotinamide-Nucleotide Adenylyltransferase, Nucleus, EC 2.7.7.1, 2.7.7.18
   Nicotinate ribonucleotide + ATP -> Deamido-NAD + PPi  (cytosol)
   Genes: mfw:mflW37_3950 or vbc:C5Q97_19795 or lic:LIC_12770

5. Deamino-NAD+ nucleotidohydrolase, EC 3.6.1.22, 3.6.1.9
   H2O + Deamido-NAD <-> AMP + 2 H+ + Nicotinate ribonucleotide  (cytosol)
   Genes: pdag:4362423_01603 or rme:Rmet_0810

6. Nicotinate D-ribonucleotide phosphohydrolase, EC 3.1.3.5
   H2O + Nicotinate ribonucleotide -> Nicotinate D-ribonucleoside + Phosphate  (cytosol)
   Genes: lil:LA_3874 or pib:BBD41_29180

7. Nicotinate Phosphoribosyltransferase, EC 2.4.2.11
   PPi + Nicotinate ribonucleotide <-> PRPP + Niacin  (cytosol)
   Genes: aaxa:NCTC10138_01451

8. nicotinate:cytochrome 6-oxidoreductase (hydroxylating), EC 1.17.2.1
   Niacin + 2 Ferricytochrome + H2O <-> 2 Ferrocytochrome + 6-Hydroxynicotinate + 2 H+  (cytosol)
   Genes: pts:CUJ90_21645

9. Nad(+) Synthase (Glutamine-Hydrolysing), EC 6.3.5.1
   H2O + ATP + L-Glutamine + Deamido-NAD -> NAD + PPi + AMP + L-Glutamate + 2 H+  (cytosol)
   Genes: lic:LIC_11075

10. Nicotinamide ribonucleotide phosphohydrolase, EC 3.1.3.5
   H2O + Nicotinamide ribonucleotide <-> N-Ribosylnicotinamide + Phosphate  (cytosol)
   Genes: lil:LA_3874 or pib:BBD41_29180

11. Rxnbwi-19.X, EC 2.7.1.23
   ATP + NAD <-> NADP + ADP + H+  (cytosol)
   Genes: pcay:FRD00_27810 or afs:AFR_33235

12. Nad(P)(+) Transhydrogenase (B-Specific), EC 1.6.1.1, 1.6.1.2, 1.6.1.3
   NAD + NADPH <-> NADH + NADP  (cytosol)
   Genes: lil:LA_0334 or lil:LA_0335 or lil:LA_0052

13. L-Aspartate Oxidase, EC 1.4.3.16
   O2 + L-Aspartate -> H2O2 + Iminoaspartate  (cytosol)
   Genes: lil:LA_1511

14. Quinolinate Synthase, EC 2.5.1.72
   Iminoaspartate + Glycerone-phosphate -> Quinolinate + 2 H2O + Phosphate + H+  (cytosol)
   Genes: saga:M5M_19155 or lil:LA_0618